AGORA2 Enterococcus faecium EnGen0323: Fatty acid synthesis
Organism: Enterococcus faecium EnGen0323
90 reactions and 5 genes.

1. 2-methylpropionyl-ACPmalonyl-[acyl-carrier-protein] C-acyltransferase (decarboxylating), EC 2.3.1.41
   2-methylpropionyl-ACP,isobutyryl-ACP + H+ + Malonyl-[acyl-carrier protein] → 4-methyl-3-oxo-pentanoyl-ACP + acyl carrier protein + CO2  (cytosol)
   Genes: UKO_RS05290 and UKO_RS05270
   MetaNetX MNXR47568

2. 4-methyl-3-oxo-pentanoyl-ACPNADP+ oxidoreductase, EC 1.1.1.100
   4-methyl-3-oxo-pentanoyl-ACP + H+ + NADPH ⇌ 4-methyl-3-hydroxy-pentanoyl-ACP + NADP+  (cytosol)
   Genes: UKO_RS04685 or UKO_RS05275
   MetaNetX MNXR27684

3. 3-methylbutanoyl-ACPmalonyl-[acyl-carrier-protein] C-acyltransferase (decarboxylating), EC 2.3.1.41
   3-methylbutanoyl-ACP,isovaleryl-ACP + H+ + Malonyl-[acyl-carrier protein] → 5-methyl-3-oxo-hexanoyl-ACP + acyl carrier protein + CO2  (cytosol)
   Genes: UKO_RS05270 and UKO_RS05290
   MetaNetX MNXR47561

4. 5-methyl-3-oxo-hexanoyl-ACPNADP+ oxidoreductase, EC 1.1.1.100
   5-methyl-3-oxo-hexanoyl-ACP + H+ + NADPH ⇌ 5-methyl-3-hydroxy-hexanoyl-ACP + NADP+  (cytosol)
   Genes: UKO_RS05275 or UKO_RS04685
   MetaNetX MNXR27659

5. 5-methyl-3-hydroxy-hexanoyl-ACP hydro-lyase, EC 4.2.1.59
   5-methyl-3-hydroxy-hexanoyl-ACP → 5-methyl-trans-hex-2-enoyl-ACP + H2O  (cytosol)
   MetaNetX MNXR27660

6. 5-methyl-trans-hex-2-enoyl-ACPNAD+ oxidoreductase (A-specific), EC 1.3.1.9
   5-methyl-trans-hex-2-enoyl-ACP + H+ + NADH → 5-methyl-hexanoyl-ACP + NAD+  (cytosol)
   Genes: UKO_RS17800
   MetaNetX MNXR27713

7. 5-methyl-hexanoyl-ACPmalonyl-[acyl-carrier-protein] C-acyltransferase (decarboxylating), EC 2.3.1.41
   5-methyl-hexanoyl-ACP + H+ + Malonyl-[acyl-carrier protein] → 7-methyl-3-oxo-octanoyl-ACP + acyl carrier protein + CO2  (cytosol)
   Genes: UKO_RS05290 and UKO_RS05270
   MetaNetX MNXR47562

8. 7-methyl-3-oxo-octanoyl-ACPNADP+ oxidoreductase, EC 1.1.1.100
   7-methyl-3-oxo-octanoyl-ACP + H+ + NADPH ⇌ 7-methyl-3-hydroxy-octanoyl-ACP + NADP+  (cytosol)
   Genes: UKO_RS05275 or UKO_RS04685
   MetaNetX MNXR27663

9. 7-methyl-3-hydroxy-octanoyl-ACP hydro-lyase, EC 4.2.1.59
   7-methyl-3-hydroxy-octanoyl-ACP → 7-methyl-trans-oct-2-enoyl-ACP + H2O  (cytosol)
   MetaNetX MNXR27664

10. 7-methyl-trans-oct-2-enoyl-ACPNAD+ oxidoreductase (A-specific), EC 1.3.1.9
   7-methyl-trans-oct-2-enoyl-ACP + H+ + NADH → 7-methyl-octanoyl-ACP + NAD+  (cytosol)
   Genes: UKO_RS17800
   MetaNetX MNXR27714

11. 7-methyl-octanoyl-ACPmalonyl-[acyl-carrier-protein] C-acyltransferase (decarboxylating), EC 2.3.1.41
   7-methyl-octanoyl-ACP + H+ + Malonyl-[acyl-carrier protein] → 9-methyl-3-oxo-decanoyl-ACP + acyl carrier protein + CO2  (cytosol)
   Genes: UKO_RS05290 and UKO_RS05270
   MetaNetX MNXR47563

12. 9-methyl-3-oxo-decanoyl-ACPNADP+ oxidoreductase, EC 1.1.1.100
   9-methyl-3-oxo-decanoyl-ACP + H+ + NADPH ⇌ 9-methyl-3-hydroxy-decanoyl-ACP + NADP+  (cytosol)
   Genes: UKO_RS05275 or UKO_RS04685
   MetaNetX MNXR27667

13. 9-methyl-3-hydroxy-decanoyl-ACP hydro-lyase, EC 4.2.1.59
   9-methyl-3-hydroxy-decanoyl-ACP → 9-methyl-trans-dec-2-enoyl-ACP + H2O  (cytosol)
   MetaNetX MNXR27668

14. 9-methyl-trans-dec-2-enoyl-ACPNAD+ oxidoreductase (A-specific), EC 1.3.1.9
   9-methyl-trans-dec-2-enoyl-ACP + H+ + NADH → 9-methyl-decanoyl-ACP + NAD+  (cytosol)
   Genes: UKO_RS17800
   MetaNetX MNXR27715

15. 9-methyl-decanoyl-ACPmalonyl-[acyl-carrier-protein] C-acyltransferase (decarboxylating), EC 2.3.1.41
   9-methyl-decanoyl-ACP + H+ + Malonyl-[acyl-carrier protein] → 11-methyl-3-oxo-dodecanoyl-ACP + acyl carrier protein + CO2  (cytosol)
   Genes: UKO_RS05270 and UKO_RS05290
   MetaNetX MNXR47564

16. 11-methyl-3-oxo-dodecanoyl-ACPNADP+ oxidoreductase, EC 1.1.1.100
   11-methyl-3-oxo-dodecanoyl-ACP + H+ + NADPH ⇌ 11-methyl-3-hydroxy-dodecanoyl-ACP + NADP+  (cytosol)
   Genes: UKO_RS04685 or UKO_RS05275
   MetaNetX MNXR27671

17. 11-methyl-3-hydroxy-dodecanoyl-ACP hydro-lyase, EC 4.2.1.59
   11-methyl-3-hydroxy-dodecanoyl-ACP → 11-methyl-trans-dodec-2-enoyl-ACP + H2O  (cytosol)
   MetaNetX MNXR27672

18. 11-methyl-trans-dodec-2-enoyl-ACPNAD+ oxidoreductase (A-specific), EC 1.3.1.9
   11-methyl-trans-dodec-2-enoyl-ACP + H+ + NADH → 11-methyl-dodecanoyl-ACP + NAD+  (cytosol)
   Genes: UKO_RS17800
   MetaNetX MNXR27716

19. 11-methyl-dodecanoyl-ACPmalonyl-[acyl-carrier-protein] C-acyltransferase (decarboxylating), EC 2.3.1.41
   11-methyl-dodecanoyl-ACP + H+ + Malonyl-[acyl-carrier protein] → 13-methyl-3-oxo-tetra-decanoyl-ACP + acyl carrier protein + CO2  (cytosol)
   Genes: UKO_RS05290 and UKO_RS05270
   MetaNetX MNXR47565

20. 13-methyl-3-oxo-tetra-decanoyl-ACPNADP+ oxidoreductase, EC 1.1.1.100
   13-methyl-3-oxo-tetra-decanoyl-ACP + H+ + NADPH ⇌ 13-methyl-3-hydroxy-tetra-decanoyl-ACP + NADP+  (cytosol)
   Genes: UKO_RS05275 or UKO_RS04685
   MetaNetX MNXR27675

21. 13-methyl-3-hydroxy-tetra-decanoyl-ACP hydro-lyase, EC 4.2.1.59
   13-methyl-3-hydroxy-tetra-decanoyl-ACP → 13-methyl-trans-tetra-dec-2-enoyl-ACP + H2O  (cytosol)
   MetaNetX MNXR27676

22. 13-methyl-trans-tetra-dec-2-enoyl-ACPNAD+ oxidoreductase (A-specific), EC 1.3.1.9
   13-methyl-trans-tetra-dec-2-enoyl-ACP + H+ + NADH → 13-methyl-tetra-decanoyl-ACP + NAD+  (cytosol)
   Genes: UKO_RS17800
   MetaNetX MNXR27717

23. 13-methyl-tetra-decanoyl-ACPmalonyl-[acyl-carrier-protein] C-acyltransferase (decarboxylating), EC 2.3.1.41
   13-methyl-tetra-decanoyl-ACP + H+ + Malonyl-[acyl-carrier protein] → 15-methyl-3-oxo-hexa-decanoyl-ACP + acyl carrier protein + CO2  (cytosol)
   Genes: UKO_RS05290 and UKO_RS05270
   MetaNetX MNXR47566

24. 15-methyl-3-oxo-hexa-decanoyl-ACPNADP+ oxidoreductase, EC 1.1.1.100
   15-methyl-3-oxo-hexa-decanoyl-ACP + H+ + NADPH ⇌ 15-methyl-3-hydroxy-hexa-decanoyl-ACP + NADP+  (cytosol)
   Genes: UKO_RS04685 or UKO_RS05275
   MetaNetX MNXR27679

25. 15-methyl-3-hydroxy-hexa-decanoyl-ACP hydro-lyase, EC 4.2.1.59
   15-methyl-3-hydroxy-hexa-decanoyl-ACP → 15-methyl-trans-hexa-dec-2-enoyl-ACP + H2O  (cytosol)
   MetaNetX MNXR27680

26. 15-methyl-trans-hexa-dec-2-enoyl-ACPNAD+ oxidoreductase (A-specific), EC 1.3.1.9
   15-methyl-trans-hexa-dec-2-enoyl-ACP + H+ + NADH → 15-methyl-hexa-decanoyl-ACP + NAD+  (cytosol)
   Genes: UKO_RS17800
   MetaNetX MNXR27718

27. 4-methyl-3-oxo-hexanoyl-ACPmalonyl-[acyl-carrier-protein] C-acyltransferase (decarboxylating), EC 2.3.1.41
   2-methylbutanoyl-ACP,2-methylbutyryl-ACP + H+ + Malonyl-[acyl-carrier protein] → 4-methyl-3-oxo-hexanoyl-ACP + acyl carrier protein + CO2  (cytosol)
   Genes: UKO_RS05270 and UKO_RS05290
   MetaNetX MNXR47554

28. 4-methyl-3-oxo-hexanoyl-ACPNADP+ oxidoreductase, EC 1.1.1.100
   4-methyl-3-oxo-hexanoyl-ACP + H+ + NADPH ⇌ 4-methyl-3-hydroxy-hexanoyl-ACP + NADP+  (cytosol)
   Genes: UKO_RS04685 or UKO_RS05275
   MetaNetX MNXR27634

29. 4-methyl-3-hydroxy-hexanoyl-ACP hydro-lyase, EC 4.2.1.59
   4-methyl-3-hydroxy-hexanoyl-ACP → 4-methyl-trans-hex-2-enoyl-ACP + H2O  (cytosol)
   MetaNetX MNXR27635

30. 4-methyl-trans-hex-2-enoyl-ACPNAD+ oxidoreductase (A-specific), EC 1.3.1.9
   4-methyl-trans-hex-2-enoyl-ACP + H+ + NADH → 4-methyl-hexanoyl-ACP + NAD+  (cytosol)
   Genes: UKO_RS17800
   MetaNetX MNXR27707

31. 4-methyl-hexanoyl-ACPmalonyl-[acyl-carrier-protein] C-acyltransferase (decarboxylating), EC 2.3.1.41
   4-methyl-hexanoyl-ACP + H+ + Malonyl-[acyl-carrier protein] → 6-methyl-3-oxo-octanoyl-ACP + acyl carrier protein + CO2  (cytosol)
   Genes: UKO_RS05270 and UKO_RS05290
   MetaNetX MNXR47555

32. 6-methyl-3-oxo-octanoyl-ACPNADP+ oxidoreductase, EC 1.1.1.100
   6-methyl-3-oxo-octanoyl-ACP + H+ + NADPH ⇌ 6-methyl-3-hydroxy-octanoyl-ACP + NADP+  (cytosol)
   Genes: UKO_RS05275 or UKO_RS04685
   MetaNetX MNXR27638

33. 6-methyl-3-hydroxy-octanoyl-ACP hydro-lyase, EC 4.2.1.59
   6-methyl-3-hydroxy-octanoyl-ACP → 6-methyl-trans-oct-2-enoyl-ACP + H2O  (cytosol)
   MetaNetX MNXR27639

34. 6-methyl-trans-oct-2-enoyl-ACPNAD+ oxidoreductase (A-specific), EC 1.3.1.9
   6-methyl-trans-oct-2-enoyl-ACP + H+ + NADH → 6-methyl-octanoyl-ACP + NAD+  (cytosol)
   Genes: UKO_RS17800
   MetaNetX MNXR27708

35. 6-methyl-octanoyl-ACPmalonyl-[acyl-carrier-protein] C-acyltransferase (decarboxylating), EC 2.3.1.41
   6-methyl-octanoyl-ACP + H+ + Malonyl-[acyl-carrier protein] → 8-methyl-3-oxo-decanoyl-ACP + acyl carrier protein + CO2  (cytosol)
   Genes: UKO_RS05270 and UKO_RS05290
   MetaNetX MNXR47556

36. 8-methyl-3-oxo-decanoyl-ACPNADP+ oxidoreductase, EC 1.1.1.100
   8-methyl-3-oxo-decanoyl-ACP + H+ + NADPH ⇌ 8-methyl-3-hydroxy-decanoyl-ACP + NADP+  (cytosol)
   Genes: UKO_RS05275 or UKO_RS04685
   MetaNetX MNXR27642

37. 8-methyl-3-hydroxy-decanoyl-ACP hydro-lyase, EC 4.2.1.59
   8-methyl-3-hydroxy-decanoyl-ACP → 8-methyl-trans-dec-2-enoyl-ACP + H2O  (cytosol)
   MetaNetX MNXR27643

38. 8-methyl-trans-dec-2-enoyl-ACPNAD+ oxidoreductase (A-specific), EC 1.3.1.9
   8-methyl-trans-dec-2-enoyl-ACP + H+ + NADH → 8-methyl-decanoyl-ACP + NAD+  (cytosol)
   Genes: UKO_RS17800
   MetaNetX MNXR27709

39. 8-methyl-decanoyl-ACPmalonyl-[acyl-carrier-protein] C-acyltransferase (decarboxylating), EC 2.3.1.41
   8-methyl-decanoyl-ACP + H+ + Malonyl-[acyl-carrier protein] → 10-methyl-3-oxo-dodecanoyl-ACP + acyl carrier protein + CO2  (cytosol)
   Genes: UKO_RS05290 and UKO_RS05270
   MetaNetX MNXR47557

40. 10-methyl-3-oxo-dodecanoyl-ACPNADP+ oxidoreductase, EC 1.1.1.100
   10-methyl-3-oxo-dodecanoyl-ACP + H+ + NADPH ⇌ 10-methyl-3-hydroxy-dodecanoyl-ACP + NADP+  (cytosol)
   Genes: UKO_RS05275 or UKO_RS04685
   MetaNetX MNXR27646

41. 10-methyl-3-hydroxy-dodecanoyl-ACP hydro-lyase, EC 4.2.1.59
   10-methyl-3-hydroxy-dodecanoyl-ACP → 10-methyl-trans-dodec-2-enoyl-ACP + H2O  (cytosol)
   MetaNetX MNXR27647

42. 10-methyl-trans-dodec-2-enoyl-ACPNAD+ oxidoreductase (A-specific), EC 1.3.1.9
   10-methyl-trans-dodec-2-enoyl-ACP + H+ + NADH → 10-methyl-dodecanoyl-ACP + NAD+  (cytosol)
   Genes: UKO_RS17800
   MetaNetX MNXR27710

43. 10-methyl-dodecanoyl-ACPmalonyl-[acyl-carrier-protein] C-acyltransferase (decarboxylating), EC 2.3.1.41
   10-methyl-dodecanoyl-ACP + H+ + Malonyl-[acyl-carrier protein] → 12-methyl-3-oxo-tetra-decanoyl-ACP + acyl carrier protein + CO2  (cytosol)
   Genes: UKO_RS05290 and UKO_RS05270
   MetaNetX MNXR47558

44. 12-methyl-3-oxo-tetra-decanoyl-ACPNADP+ oxidoreductase, EC 1.1.1.100
   12-methyl-3-oxo-tetra-decanoyl-ACP + H+ + NADPH ⇌ 12-methyl-3-hydroxy-tetra-decanoyl-ACP + NADP+  (cytosol)
   Genes: UKO_RS05275 or UKO_RS04685
   MetaNetX MNXR27650

45. 12-methyl-3-hydroxy-tetra-decanoyl-ACP hydro-lyase, EC 4.2.1.59
   12-methyl-3-hydroxy-tetra-decanoyl-ACP → 12-methyl-trans-tetra-dec-2-enoyl-ACP + H2O  (cytosol)
   MetaNetX MNXR27651

46. 12-methyl-trans-tetra-dec-2-enoyl-ACPNAD+ oxidoreductase (A-specific), EC 1.3.1.9
   12-methyl-trans-tetra-dec-2-enoyl-ACP + H+ + NADH → 12-methyl-tetra-decanoyl-ACP + NAD+  (cytosol)
   Genes: UKO_RS17800
   MetaNetX MNXR27711

47. 12-methyl-tetra-decanoyl-ACPmalonyl-[acyl-carrier-protein] C-acyltransferase (decarboxylating), EC 2.3.1.41
   12-methyl-tetra-decanoyl-ACP + H+ + Malonyl-[acyl-carrier protein] → 14-methyl-3-oxo-hexa-decanoyl-ACP + acyl carrier protein + CO2  (cytosol)
   Genes: UKO_RS05270 and UKO_RS05290
   MetaNetX MNXR47559

48. 14-methyl-3-oxo-hexa-decanoyl-ACPNADP+ oxidoreductase, EC 1.1.1.100
   14-methyl-3-oxo-hexa-decanoyl-ACP + H+ + NADPH ⇌ 14-methyl-3-hydroxy-hexa-decanoyl-ACP + NADP+  (cytosol)
   Genes: UKO_RS05275 or UKO_RS04685
   MetaNetX MNXR27654

49. 14-methyl-3-hydroxy-hexa-decanoyl-ACP hydro-lyase, EC 4.2.1.59
   14-methyl-3-hydroxy-hexa-decanoyl-ACP → 14-methyl-trans-hexa-dec-2-enoyl-ACP + H2O  (cytosol)
   MetaNetX MNXR27655

50. 14-methyl-trans-hexa-dec-2-enoyl-ACPNAD+ oxidoreductase (A-specific), EC 1.3.1.9
   14-methyl-trans-hexa-dec-2-enoyl-ACP + H+ + NADH → 14-methyl-hexa-decanoyl-ACP + NAD+  (cytosol)
   Genes: UKO_RS17800
   MetaNetX MNXR27712

51. enoyl-[acyl-carrier-protein] reductase (NADH) (n-C10:0), EC 1.3.1.9
   H+ + NADH + trans-Dec-2-enoyl-[acyl-carrier protein] → Decanoyl-ACP (n-C10:0ACP) + NAD+  (cytosol)
   Genes: UKO_RS17800
   MetaNetX MNXR68768

52. 3-oxoacyl-[acyl-carrier-protein] synthase (n-C12:0), EC 2.3.1.41
   Decanoyl-ACP (n-C10:0ACP) + H+ + Malonyl-[acyl-carrier protein] → 3-Oxododecanoyl-[acyl-carrier protein] + acyl carrier protein + CO2  (cytosol)
   Genes: UKO_RS05270 and UKO_RS05290
   MetaNetX MNXR81381

53. 3-oxoacyl-[acyl-carrier-protein] reductase (n-C12:0), EC 1.1.1.100
   3-Oxododecanoyl-[acyl-carrier protein] + H+ + NADPH ⇌ (R)-3-Hydroxydodecanoyl-[acyl-carrier protein] + NADP+  (cytosol)
   Genes: UKO_RS04685 or UKO_RS05275
   MetaNetX MNXR68184

54. 10-methyl-trans-undec-2-enoyl-ACPNAD+ oxidoreductase (A-specific), EC 1.3.1.9
   10-methyl-trans-undec-2-enoyl-ACP + H+ + NADH → 10-methyl-undecanoyl-ACP + NAD+  (cytosol)
   Genes: UKO_RS17800
   MetaNetX MNXR27722

55. 10-methyl-undecanoyl-ACPmalonyl-[acyl-carrier-protein] C-acyltransferase (decarboxylating), EC 2.3.1.41
   10-methyl-undecanoyl-ACP + H+ + Malonyl-[acyl-carrier protein] → 12-methyl-3-oxo-tridecanoyl-ACP + acyl carrier protein + CO2  (cytosol)
   Genes: UKO_RS05290 and UKO_RS05270
   MetaNetX MNXR47572

56. 12-methyl-3-oxo-tridecanoyl-ACPNADP+ oxidoreductase, EC 1.1.1.100
   12-methyl-3-oxo-tridecanoyl-ACP + H+ + NADPH ⇌ 12-methyl-3-hydroxy-tridecanoyl-ACP + NADP+  (cytosol)
   Genes: UKO_RS04685 or UKO_RS05275
   MetaNetX MNXR27700

57. enoyl-[acyl-carrier-protein] reductase (NADH) (n-C12:0), EC 1.3.1.9
   H+ + NADH + trans-Dodec-2-enoyl-[acyl-carrier protein] → Dodecanoyl-ACP (n-C12:0ACP) + NAD+  (cytosol)
   Genes: UKO_RS17800
   MetaNetX MNXR68770

58. 3-oxoacyl-[acyl-carrier-protein] synthase (n-C14:0), EC 2.3.1.41
   Dodecanoyl-ACP (n-C12:0ACP) + H+ + Malonyl-[acyl-carrier protein] → 3-Oxotetradecanoyl-[acyl-carrier protein] + acyl carrier protein + CO2  (cytosol)
   Genes: UKO_RS05290 and UKO_RS05270
   MetaNetX MNXR81382

59. 3-oxoacyl-[acyl-carrier-protein] reductase (n-C14:0), EC 1.1.1.100
   3-Oxotetradecanoyl-[acyl-carrier protein] + H+ + NADPH ⇌ (R)-3-Hydroxytetradecanoyl-[acyl-carrier protein] + NADP+  (cytosol)
   Genes: UKO_RS05275 or UKO_RS04685
   MetaNetX MNXR68185

60. 12-methyl-trans-tridec-2-enoyl-ACPNAD+ oxidoreductase (A-specific), EC 1.3.1.9
   12-methyl-trans-tridec-2-enoyl-ACP + H+ + NADH → 12-methyl-tridecanoyl-ACP + NAD+  (cytosol)
   Genes: UKO_RS17800
   MetaNetX MNXR27723

61. 12-methyl-tridecanoyl-ACPmalonyl-[acyl-carrier-protein] C-acyltransferase (decarboxylating), EC 2.3.1.41
   12-methyl-tridecanoyl-ACP + H+ + Malonyl-[acyl-carrier protein] → 14-methyl-3-oxo-pentadecanoyl-ACP + acyl carrier protein + CO2  (cytosol)
   Genes: UKO_RS05290 and UKO_RS05270
   MetaNetX MNXR47573

62. 14-methyl-3-oxo-pentadecanoyl-ACPNADP+ oxidoreductase, EC 1.1.1.100
   14-methyl-3-oxo-pentadecanoyl-ACP + H+ + NADPH ⇌ 14-methyl-3-hydroxy-pentadecanoyl-ACP + NADP+  (cytosol)
   Genes: UKO_RS04685 or UKO_RS05275
   MetaNetX MNXR27704

63. enoyl-[acyl-carrier-protein] reductase (NADH) (n-C14:0), EC 1.3.1.9
   H+ + NADH + trans-Tetradec-2-enoyl-[acyl-carrier protein] → Myristoyl-ACP (n-C14:0ACP) + NAD+  (cytosol)
   Genes: UKO_RS17800
   MetaNetX MNXR68773

64. 3-oxoacyl-[acyl-carrier-protein] synthase (n-C16:0), EC 2.3.1.41
   H+ + Malonyl-[acyl-carrier protein] + Myristoyl-ACP (n-C14:0ACP) → 3-Oxohexadecanoyl-[acyl-carrier protein] + acyl carrier protein + CO2  (cytosol)
   Genes: UKO_RS05270 and UKO_RS05290
   MetaNetX MNXR81383

65. 3-oxoacyl-[acyl-carrier-protein] reductase (n-C16:0), EC 1.1.1.100
   3-Oxohexadecanoyl-[acyl-carrier protein] + H+ + NADPH ⇌ R-3-hydroxypalmitoyl-[acyl-carrier protein] + NADP+  (cytosol)
   Genes: UKO_RS05275 or UKO_RS04685
   MetaNetX MNXR68186

66. 14-methyl-trans-pentadec-2-enoyl-ACPNAD+ oxidoreductase (A-specific), EC 1.3.1.9
   14-methyl-trans-pentadec-2-enoyl-ACP + H+ + NADH → 14-methyl-pentadecanoyl-ACP + NAD+  (cytosol)
   Genes: UKO_RS17800
   MetaNetX MNXR27724

67. enoyl-[acyl-carrier-protein] reductase (NADH) (n-C16:0), EC 1.3.1.9
   H+ + NADH + trans-Hexadec-2-enoyl-[acyl-carrier protein] → NAD+ + Palmitoyl-ACP (n-C16:0ACP)  (cytosol)
   Genes: UKO_RS17800
   MetaNetX MNXR74372

68. 3-oxoacyl-[acyl-carrier-protein] synthase (n-C18:0), EC 2.3.1.41
   H+ + Malonyl-[acyl-carrier protein] + Palmitoyl-ACP (n-C16:0ACP) → 3-Oxooctadecanoyl-[acyl-carrier protein] + acyl carrier protein + CO2  (cytosol)
   Genes: UKO_RS05270 and UKO_RS05290
   MetaNetX MNXR79893

69. 3-oxoacyl-[acyl-carrier-protein] reductase (n-C18:0), EC 1.1.1.100
   3-Oxooctadecanoyl-[acyl-carrier protein] + H+ + NADPH ⇌ (R)-3-Hydroxyoctadecanoyl-[acyl-carrier protein] + NADP+  (cytosol)
   Genes: UKO_RS05275 or UKO_RS04685
   MetaNetX MNXR27735

70. enoyl-[acyl-carrier-protein] reductase (NADH) (n-C18:0), EC 1.3.1.9
   H+ + NADH + trans-octadec-2-enoyl-[acyl-carrier protein] → NAD+ + Octadecanoyl-ACP (n-C18:0ACP)  (cytosol)
   Genes: UKO_RS17800
   MetaNetX MNXR27738

71. enoyl-[acyl-carrier-protein] reductase (NADH) (n-C4:0), EC 1.3.1.9
   But-2-enoyl-[acyl-carrier protein] + H+ + NADH → Butyryl-ACP (n-C4:0ACP) + NAD+  (cytosol)
   Genes: UKO_RS17800

72. 3-oxoacyl-[acyl-carrier-protein] synthase (n-C6:0), EC 2.3.1.41
   Butyryl-ACP (n-C4:0ACP) + H+ + Malonyl-[acyl-carrier protein] → 3-Oxohexanoyl-[acyl-carrier protein] + acyl carrier protein + CO2  (cytosol)
   Genes: UKO_RS05270 and UKO_RS05290
   MetaNetX MNXR81385

73. 3-oxoacyl-[acyl-carrier-protein] reductase (n-C6:0), EC 1.1.1.100
   3-Oxohexanoyl-[acyl-carrier protein] + H+ + NADPH ⇌ (R)-3-Hydroxyhexanoyl-[acyl-carrier protein] + NADP+  (cytosol)
   Genes: UKO_RS04685 or UKO_RS05275
   MetaNetX MNXR68190

74. 4-methyl-trans-pent-2-enoyl-ACPNAD+ oxidoreductase (A-specific), EC 1.3.1.9
   4-methyl-trans-pent-2-enoyl-ACP + H+ + NADH → 4-methyl-pentanoyl-ACP + NAD+  (cytosol)
   Genes: UKO_RS17800
   MetaNetX MNXR27719

75. 4-methyl-pentanoyl-ACPmalonyl-[acyl-carrier-protein] C-acyltransferase (decarboxylating), EC 2.3.1.41
   4-methyl-pentanoyl-ACP + H+ + Malonyl-[acyl-carrier protein] → 6-methyl-3-oxo-heptanoyl-ACP + acyl carrier protein + CO2  (cytosol)
   Genes: UKO_RS05270 and UKO_RS05290
   MetaNetX MNXR47569

76. 6-methyl-3-oxo-heptanoyl-ACPNADP+ oxidoreductase, EC 1.1.1.100
   6-methyl-3-oxo-heptanoyl-ACP + H+ + NADPH ⇌ 6-methyl-3-hydroxy-heptanoyl-ACP + NADP+  (cytosol)
   Genes: UKO_RS05275 or UKO_RS04685
   MetaNetX MNXR27688

77. enoyl-[acyl-carrier-protein] reductase (NADH) (n-C6:0), EC 1.3.1.9
   H+ + NADH + trans-Hex-2-enoyl-[acyl-carrier protein] → Hexanoyl-ACP (n-C6:0ACP) + NAD+  (cytosol)
   Genes: UKO_RS17800
   MetaNetX MNXR68780

78. 3-oxoacyl-[acyl-carrier-protein] synthase (n-C8:0), EC 2.3.1.41
   H+ + Hexanoyl-ACP (n-C6:0ACP) + Malonyl-[acyl-carrier protein] → 3-Oxooctanoyl-[acyl-carrier protein] + acyl carrier protein + CO2  (cytosol)
   Genes: UKO_RS05290 and UKO_RS05270
   MetaNetX MNXR81386

79. 3-oxoacyl-[acyl-carrier-protein] reductase (n-C8:0), EC 1.1.1.100
   3-Oxooctanoyl-[acyl-carrier protein] + H+ + NADPH ⇌ (R)-3-Hydroxyoctanoyl-[acyl-carrier protein] + NADP+  (cytosol)
   Genes: UKO_RS05275 or UKO_RS04685
   MetaNetX MNXR68191

80. 6-methyl-trans-hept-2-enoyl-ACPNAD+ oxidoreductase (A-specific), EC 1.3.1.9
   6-methyl-trans-hept-2-enoyl-ACP + H+ + NADH → 6-methyl-heptanoyl-ACP + NAD+  (cytosol)
   Genes: UKO_RS17800
   MetaNetX MNXR27720

81. 6-methyl-heptanoyl-ACPmalonyl-[acyl-carrier-protein] C-acyltransferase (decarboxylating), EC 2.3.1.41
   6-methyl-heptanoyl-ACP + H+ + Malonyl-[acyl-carrier protein] → 8-methyl-3-oxo-nonanoyl-ACP + acyl carrier protein + CO2  (cytosol)
   Genes: UKO_RS05290 and UKO_RS05270
   MetaNetX MNXR47570

82. 8-methyl-3-oxo-nonanoyl-ACPNADP+ oxidoreductase, EC 1.1.1.100
   8-methyl-3-oxo-nonanoyl-ACP + H+ + NADPH ⇌ 8-methyl-3-hydroxy-nonanoyl-ACP + NADP+  (cytosol)
   Genes: UKO_RS04685 or UKO_RS05275
   MetaNetX MNXR27692

83. enoyl-[acyl-carrier-protein] reductase (NADH) (n-C8:0), EC 1.3.1.9
   H+ + NADH + trans-Oct-2-enoyl-[acyl-carrier protein] → NAD+ + Octanoyl-ACP (n-C8:0ACP)  (cytosol)
   Genes: UKO_RS17800
   MetaNetX MNXR68782

84. 3-oxoacyl-[acyl-carrier-protein] synthase (n-C10:0), EC 2.3.1.41
   H+ + Malonyl-[acyl-carrier protein] + Octanoyl-ACP (n-C8:0ACP) → 3-Oxodecanoyl-[acyl-carrier protein] + acyl carrier protein + CO2  (cytosol)
   Genes: UKO_RS05290 and UKO_RS05270
   MetaNetX MNXR81380

85. 3-oxoacyl-[acyl-carrier-protein] reductase (n-C10:0), EC 1.1.1.100
   3-Oxodecanoyl-[acyl-carrier protein] + H+ + NADPH ⇌ (R)-3-Hydroxydecanoyl-[acyl-carrier protein] + NADP+  (cytosol)
   Genes: UKO_RS04685 or UKO_RS05275
   MetaNetX MNXR68183

86. 8-methyl-trans-non-2-enoyl-ACPNAD+ oxidoreductase (A-specific), EC 1.3.1.9
   8-methyl-trans-non-2-enoyl-ACP + H+ + NADH → 8-methyl-nonanoyl-ACP + NAD+  (cytosol)
   Genes: UKO_RS17800
   MetaNetX MNXR27721

87. 8-methyl-nonanoyl-ACPmalonyl-[acyl-carrier-protein] C-acyltransferase (decarboxylating), EC 2.3.1.41
   8-methyl-nonanoyl-ACP + H+ + Malonyl-[acyl-carrier protein] → 10-methyl-3-oxo-undecanoyl-ACP + acyl carrier protein + CO2  (cytosol)
   Genes: UKO_RS05270 and UKO_RS05290
   MetaNetX MNXR47571

88. 10-methyl-3-oxo-undecanoyl-ACPNADP+ oxidoreductase, EC 1.1.1.100
   10-methyl-3-oxo-undecanoyl-ACP + H+ + NADPH ⇌ 10-methyl-3-hydroxy-undecanoyl-ACP + NADP+  (cytosol)
   Genes: UKO_RS04685 or UKO_RS05275
   MetaNetX MNXR27696

89. beta-ketoacyl-ACP synthase, EC 2.3.1.41
   Acetyl-ACP + H+ + Malonyl-[acyl-carrier protein] → acyl carrier protein + Acetoacetyl-ACP + CO2  (cytosol)
   Genes: UKO_RS05290 and UKO_RS05270
   MetaNetX MNXR83172

90. 3-oxoacyl-[acyl-carrier-protein] reductase (n-C4:0), EC 1.1.1.100
   Acetoacetyl-ACP + H+ + NADPH ⇌ (3R)-3-Hydroxyacyl-[acyl-carrier protein] + NADP+  (cytosol)
   Genes: UKO_RS05275 or UKO_RS04685
   MetaNetX MNXR74285